Pathway: beta-Alanine metabolism - Cutibacterium acnes C1
KEGG pathway pacc00410
Organism: Cutibacterium acnes C1 (Prokaryotes > Bacteria > Actinomycetota > Cutibacterium)
The steps and any description are KEGG's general ones. This genome's genes are matched to them by orthology.
Class: Metabolism > Metabolism of other amino acids

[Reactions]
- 3-Oxopropanoate => Acetyl-CoA. 3-Oxopropanoate + CoA + NAD+ <=> Acetyl-CoA + CO2 + NADH + H+ (R00705, EC 1.2.1.18, 1.2.1.27). Catalysed by malonate-semialdehyde dehydrogenase (acetylating) / methylmalonate-semialdehyde dehydrogenase: PAC1_02350.
- 3-Oxopropanoate => Acetyl-CoA. 3-Oxopropanoate + CoA + NADP+ <=> Acetyl-CoA + CO2 + NADPH + H+ (R00706, EC 1.2.1.18). Catalysed by malonate-semialdehyde dehydrogenase (acetylating) / methylmalonate-semialdehyde dehydrogenase: PAC1_02350.
- 3-Ureidopropionate <=> beta-Alanine. 3-Ureidopropionate + H2O <=> beta-Alanine + CO2 + Ammonia (R00905, EC 3.5.1.6). Catalysed by beta-ureidopropionase / N-carbamoyl-L-amino-acid hydrolase: PAC1_11020.
